Central carbon metabolism in an organism or community that the file does not name
Subsystem of Model Exported from COBRA Toolbox (CarolinSchulte/bacteroid-metabolism), a genome-scale metabolic model of an organism or community that the file does not name. It holds 44 reactions and 51 genes.

1. NAD-dependent malic enzyme (dme) (rxn00159), EC 1.1.1.39
   NAD + L-Malate -> NADH + CO2 + Pyruvate  (cytosol_0)
   Genes: RL_RS13790
   Note: Dme detected in bacteroid proteome

2. pyruvate dehydrogenase complex E1 - thiamine diphosphate acetaldehyde transferase (rxn00011p), EC 2.2.1.6
   Pyruvate + TPP + H+ -> CO2 + 2-Hydroxyethyl-ThPP  (cytosol_0)
   Genes: RL_RS11605 and RL_RS11610
   Note: PdhA and PdhB detected in bacteroid proteome; insertions in both genes cause growth defects on minimal media according to Wheatley et al. 2017

3. pyruvate dehydrogenase complex E1 - pyruvate dehydrogenase (rxn02342), EC 1.2.4.1
   Lipoamide + 2-Hydroxyethyl-ThPP <-> TPP + S-Acetyldihydrolipoamide  (cytosol_0)
   Genes: RL_RS11605 and RL_RS11610
   Note: PdhA and PdhB detected in bacteroid proteome; insertions in both genes cause growth defects on minimal media according to Wheatley et al. 2017

4. 2-oxoglutarate dehydrogenase E1 component - reaction 1 (rxn00441), EC 1.2.4.2
   2-Oxoglutarate + TPP + H+ -> CO2 + 3-Carboxy-1-hydroxypropyl-ThPP  (cytosol_0)
   Genes: RL_RS22870
   Note: SucA detected in bacteroid proteome; insertions cause growth defects on minimal media according to Wheatley et al. 2017

5. 2-oxoglutarate dehydrogenase E1 component - reaction 2 (rxn02376), EC 1.2.4.2
   Lipoamide + 3-Carboxy-1-hydroxypropyl-ThPP -> TPP + S-Succinyldihydrolipoamide  (cytosol_0)
   Genes: RL_RS22870
   Note: SucA 2-fold increased in abundance in bacteroid proteome; insertions cause growth defects on minimal media according to Wheatley et al. 2017

6. 2-oxoglutarate dehydrogenase E2 component (rxn01872), EC 2.3.1.61
   Succinyl-CoA + Dihydrolipoamide <-> CoA + S-Succinyldihydrolipoamide  (cytosol_0)
   Genes: RL_RS22860
   Note: SucB detected in bacteroid proteome, gene 4-fold up-regulated; insertions cause growth defects on minimal media according to Wheatley et al. 2017

7. pyruvate dehydrogenase complex E2 - dihydrolipoyl transacetylase (rxn01871), EC 2.3.1.12
   Acetyl-CoA + Dihydrolipoamide <-> CoA + S-Acetyldihydrolipoamide  (cytosol_0)
   Genes: RL_RS11615
   Note: PdhC detected in bacteroid proteome; insertions cause growth defects on minimal media according to Wheatley et al. 2017

8. pyruvate carboxylase (rxn00250), EC 6.4.1.1
   ATP + Pyruvate + H2CO3 -> ADP + Phosphate + Oxaloacetate + H+  (cytosol_0)
   Genes: RL_RS23885
   Note: Protein detected in bacteroid proteome; insertions are detrimental to bacteroids according to Wheatley et al. 2020

9. phosphoenolpyruvate carboxykinase (rxn00247), EC 4.1.1.49
   ATP + Oxaloacetate -> ADP + CO2 + Phosphoenolpyruvate  (cytosol_0)
   Genes: RL_RS00185
   Note: PckA detected in bacteroid proteome; insertions detrimental for bacteroids according to Wheatley et al. 2020

10. pyruvate kinase (rxn00148), EC 2.7.1.40
   ADP + Phosphoenolpyruvate + H+ -> ATP + Pyruvate  (cytosol_0)
   Genes: RL_RS20955
   Note: PykA detected in bacteroid proteome; insertions cause growth defects on minimal media according to Wheatley et al. 2017; pyruvate kinase activity detected in R. leguminosarum MNF3841 according to McKay et al. 1988

11. 2-dehydro-3-deoxy-D-gluconate-6-phosphate D-glyceraldehyde-3-phosphate-lyase (rxn03884), EC 4.2.1.14
   2-Keto-3-deoxy-6-phosphogluconate <-> Pyruvate + Glyceraldehyde3-phosphate  (cytosol_0)
   Genes: RL_RS21465
   Note: Eda detected in bacteroid proteome

12. triose phosphate isomerase (rxn00747), EC 5.3.1.1
   Glyceraldehyde3-phosphate <-> Glycerone-phosphate  (cytosol_0)
   Genes: RL_RS12945 or RL_RS33970
   Note: TpiA and TpiA2 detected in bacteroid proteome; insertions in tpiA2 cause growth defects on minimal media according to Wheatley et al. 2017

13. fructose bisphosphate aldolase (rxn00786), EC 4.1.2.13
   D-fructose-1,6-bisphosphate <-> Glycerone-phosphate + Glyceraldehyde3-phosphate  (cytosol_0)
   Genes: RL_RS20705 or RL_RS33070
   Note: Both proteins detected in bacteroid proteome; RL_RS33070 11-fold up-regulated in transcriptome

14. glyceraldehyde 3-phosphate dehydrogenase (rxn00781), EC 1.2.1.12
   NAD + Phosphate + Glyceraldehyde3-phosphate <-> NADH + H+ + 1,3-Bisphospho-D-glycerate  (cytosol_0)
   Genes: RL_RS20675
   Note: Gap detected in bacteroid proteome; insertions cause growth defects on minimal media according to Wheatley et al. 2017

15. phosphoglycerate kinase (rxn01100), EC 2.7.2.3
   ATP + 3-Phosphoglycerate <-> ADP + 1,3-Bisphospho-D-glycerate  (cytosol_0)
   Genes: RL_RS20700
   Note: Pgk detected in bacteroid proteome

16. transketolase - erythrulose-4-phosphate xylulose-5-phosphate (rxn00785), EC 2.2.1.1
   D-fructose-6-phosphate + Glyceraldehyde3-phosphate <-> D-Xylulose5-phosphate + D-Erythrose4-phosphate  (cytosol_0)
   Genes: RL_RS20670
   Note: CbbT detected in bacteroid proteome; insertions cause growth defects on minimal media according to Wheatley et al. 2017

17. ribulose-5-phosphate epimerase (rxn01116), EC 5.1.3.1
   D-Ribulose5-phosphate <-> D-Xylulose5-phosphate  (cytosol_0)
   Genes: RL_RS13395
   Note: Rpe detected in bacteroid proteome; insertions cause growth defects on minimal media according to Wheatley et al. 2017

18. transketolase - ribose-5-phosphate xylulose-5-phosphate (rxn01200), EC 2.2.1.1
   Glyceraldehyde3-phosphate + Sedoheptulose7-phosphate <-> ribose-5-phosphate + D-Xylulose5-phosphate  (cytosol_0)
   Genes: RL_RS20670
   Note: CbbT detected in bacteroid proteome; insertions cause growth defects on minimal media according to Wheatley et al. 2017; RL_RS29670 also annotated with this function, but apparently not essential

19. ribose-5-phosphate isomerase (rxn00777), EC 5.3.1.6
   ribose-5-phosphate <-> D-Ribulose5-phosphate  (cytosol_0)
   Genes: RL_RS13935 or RL_RS33975
   Note: RpiA and RpiB2 detected in bacteroid proteome; insertions cause growth defects on minimal media according to Wheatley et al. 2017

20. transaldolase (rxn01333), EC 2.2.1.2
   Glyceraldehyde3-phosphate + Sedoheptulose7-phosphate <-> D-fructose-6-phosphate + D-Erythrose4-phosphate  (cytosol_0)
   Genes: RL_RS21670
   Note: TalB detected in bacteroid proteome; transaldolase activity detected in bacteroids according to McKay et al. 1989

21. Pyrophosphate:D-fructose-6-phosphate 1-phosphotransferase (rxn00551), EC 2.7.1.90
   PPi + D-fructose-6-phosphate <-> Phosphate + H+ + D-fructose-1,6-bisphosphate  (cytosol_0)
   Genes: RL_RS17105
   Note: Pfp identified in bacteroid proteome

22. glucose-6-phosphate isomerase - reaction 1 (rxn02380), EC 5.3.1.9
   beta-D-Glucose 6-phosphate <-> D-fructose-6-phosphate  (cytosol_0)
   Genes: RL_RS02635
   Note: Pgi detected in bacteroid proteome; Insertions cause growth defects on minimal media according to Wheatley et al. 2017

23. D-fructose 6-phosphotransferase (rxn00547), EC 2.7.1.1
   ATP + D-Fructose <-> ADP + H+ + D-fructose-6-phosphate  (cytosol_0)
   Genes: RL_RS02625 and RL_RS25550
   Note: Frk detected in bacteroid proteome; insertions in both genes detrtimental to bacteroids according to Wheatley et al. 2020

24. phosphopyruvate hydratase - enolase (rxn00459), EC 4.2.1.11
   2-Phospho-D-glycerate <-> H2O + Phosphoenolpyruvate  (cytosol_0)
   Genes: RL_RS11595
   Note: Eno detected in bacteroid proteome; insertions cause growth defects in minimal media according to Wheatley et al. 2017

25. NAD-dependent malate dehydrogenase (rxn00248), EC 1.1.1.37
   NAD + L-Malate <-> NADH + Oxaloacetate + H+  (cytosol_0)
   Genes: RL_RS22890
   Note: Mdh detected in bacteroid proteome; insertions cause growth defects on minimal media according to Wheatley et al. 2017

26. citrate synthase (rxn00256), EC 2.3.3.1
   H2O + Acetyl-CoA + Oxaloacetate -> CoA + H+ + Citrate  (cytosol_0)
   Genes: RL_RS11570
   Note: GltA detected in bacteroid proteome, gene up-regulated in bacteroids; insertions cause growth defects on minimal media according to Wheatley et al. 2017

27. citrate hydroxymutase (rxn00973), EC 4.2.1.3
   Citrate <-> Isocitrate  (cytosol_0)
   Genes: RL_RS23365
   Note: AcnA detected in bacteroid proteome; gene essential for growth on minimal media according to Wheatley et al. 2017

28. isocitrate dehydrogenase- reaction 1 (rxn01387), EC 1.1.1.42
   NADP + Isocitrate <-> NADPH + H+ + Oxalosuccinate  (cytosol_0)
   Genes: RL_RS13585
   Note: Icd detected in bacteroid proteome; insertions cause growth defects on complete media according to Wheatley et al. 2020

29. isocitrate dehydrogenase- reaction 2 (rxn00199), EC 1.1.1.42
   H+ + Oxalosuccinate -> CO2 + 2-Oxoglutarate  (cytosol_0)
   Genes: RL_RS13585
   Note: Icd detected in bacteroid proteome; insertions cause growth defects on complete medium according to Wheatley et al. 2020

30. NADP-dependent malic enzyme (tme) (rxn00161), EC 1.1.1.40
   NADP + L-Malate -> NADPH + CO2 + Pyruvate  (cytosol_0)
   Genes: RL_RS02125
   Note: Tme detected in bacteroid proteome

31. succinate-CoA synthetase (rxn00285), EC 6.2.1.5
   ATP + CoA + Succinate <-> ADP + Phosphate + Succinyl-CoA  (cytosol_0)
   Genes: RL_RS22875 and RL_RS22885
   Note: SucD and SucC detected in proteome; insertions in both genes cause growth defects on minimal media according to Wheatley et al. 2017

32. succinate dehydrogenase (rxn00288), EC 1.3.5.1
   FAD + Succinate <-> Fumarate + FADH2  (cytosol_0)
   Genes: RL_RS22910 and RL_RS22920 and RL_RS22925 and RL_RS22915
   Note: SdhA and SdhB detected in bacteroid proteome; insertions in all genes cause growth defects on minimal media according to Wheatley et al. 2017

33. fumarate hydratase (rxn00799), EC 4.2.1.2
   L-Malate <-> H2O + Fumarate  (cytosol_0)
   Genes: RL_RS13950 or RL_RS13960
   Note: FumA and FumC detected in bacteroid proteome

34. glucose-1-phosphate phosphomutase (rxn00704), EC 5.4.2.2
   Glucose-1-phosphate <-> D-glucose-6-phosphate  (cytosol_0)
   Genes: RL_RS21240
   Note: Pgm detected in bacteroid proteome; insertions cause growth defects on minimal media according to Wheatley et al. 2017

35. glucose-6-phosphate 1-dehydrogenase (rxn00604), EC 1.1.1.49
   NADP + D-glucose-6-phosphate <-> NADPH + H+ + 6-phospho-D-glucono-1-5-lactone  (cytosol_0)
   Genes: RL_RS03945
   Note: Zwf1 detected in bacteroid proteome; insertions cause growth defects on minimal media according to Wheatley et al. 2017

36. phosphogluconolactonase (rxn01476), EC 3.1.1.31
   H2O + 6-phospho-D-glucono-1-5-lactone -> H+ + 6-Phospho-D-gluconate  (cytosol_0)
   Genes: RL_RS03940
   Note: Pgl detected in bacteroid proteome; insertions cause growth defects on minimal media according to Wheatley et al. 2017

37. 6-Phospho-D-gluconate:NADP+ 2-oxidoreductase (decarboxylating) (rxn01115), EC 1.1.1.44
   NADP + 6-Phospho-D-gluconate -> NADPH + CO2 + D-Ribulose5-phosphate  (cytosol_0)
   Genes: RL_RS14495 or RL_RS20625
   Note: Gnd and GntZ detected in bacteroid proteome

38. phosphogluconate dehydratase (rxn01477), EC 4.2.1.12
   6-Phospho-D-gluconate -> H2O + 2-Keto-3-deoxy-6-phosphogluconate  (cytosol_0)
   Genes: RL_RS03935
   Note: Edd detected in bacteroid proteome; insertions cause growth defects on minimal media according to Wheatley et al. 2017

39. glucose-6-phosphate isomerase - reaction 2 (rxn01977), EC 5.1.3.15
   D-glucose-6-phosphate <-> beta-D-Glucose 6-phosphate  (cytosol_0)
   Genes: RL_RS02635
   Note: Pgi detected in bacteroid proteome; insertions cause growth defects on minimal media according to Wheatley et al. 2017

40. D-glucose 6-phosphotransferase (rxn00216), EC 2.7.1.1
   ATP + D-Glucose <-> ADP + H+ + D-glucose-6-phosphate  (cytosol_0)
   Genes: RL_RS00960
   Note: Glk detected in bacteroid proteome

41. phosphoglycerate mutase (rxn01106), EC 5.4.2.11
   2-Phospho-D-glycerate <-> 3-Phosphoglycerate  (cytosol_0)
   Genes: RL_RS00945
   Note: GpmA detected in bacteroid proteome; insertions cause growth defects on minimal media according to Wheatley et al. 2017

42. pyruvate dehydrogenase complex E3 - dihydrolipoamide dehydrogenase (rxn01241a), EC 1.8.1.4
   NAD + Dihydrolipoamide <-> NADH + H+ + Lipoamide  (cytosol_0)
   Genes: RL_RS11630
   Note: LpdA1 detected in bacteroid proteome; insertions cause growth defects on minimal media according to Wheatley et al. 2017

43. 2-oxoglutarate dehydrogenase E3 component (rxn01241b), EC 1.8.1.4
   NAD + Dihydrolipoamide <-> NADH + H+ + Lipoamide  (cytosol_0)
   Genes: RL_RS22840
   Note: LpdA2 detected in bacteroid proteome; insertions cause growth defects on minimal media according to Wheatley et al. 2017

44. sucrose hydrolase (rxn00022), EC 3.2.1.48
   H2O + Sucrose -> D-Glucose + D-Fructose  (cytosol_0)
   Genes: RL_RS03920 or RL_RS35695
   Note: Both proteins detected in bacteroid proteome